GCA_000828055.2 (dienerlab/2026_strain_course): gibberellin inactivation I (2beta-hydroxylation)
Organism: an organism or community that the file does not name
4 reactions and 1 gene.

1. (Gibberellin-1),2-oxoglutarate:oxygen oxidoreductase (2beta-hydroxylating), EC 1.14.11.13
   O2 + 2-Oxoglutarate + Gibberellin 1 → CO2 + Succinate + Gibberellin A8  (cytosol)
   Genes: CP010523_2_1122

2. (gibberellin-1),2-oxoglutarate:oxygen oxidoreductase (2beta-hydroxylating), EC 1.14.11.13
   O2 + 2-Oxoglutarate + Gibberellin 20 → CO2 + Succinate + Gibberellin A29  (cytosol)
   Genes: CP010523_2_1122

3. (gibberellin-1),2-oxoglutarate:oxygen oxidoreductase (2beta-hydroxylating), EC 1.14.11.13
   O2 + 2-Oxoglutarate + Gibberellin A9 → CO2 + Succinate + Gibberellin A51  (cytosol)
   Genes: CP010523_2_1122

4. (gibberellin-1),2-oxoglutarate:oxygen oxidoreductase (2beta-hydroxylating), EC 1.14.11.13
   O2 + 2-Oxoglutarate + Gibberellin A4 → CO2 + Succinate + Gibberellin A34  (cytosol)
   Genes: CP010523_2_1122